One subsystem of Path2Models BMID000000142586, a genome-scale metabolic model of Brucella melitensis (strain M28): 3 reactions and 3 genes.
The model assigns no subsystems; reactions are grouped by the KEGG pathway of their KEGG reaction, so a group may be only a fragment of its pathway. Arrows are two-way because the pipeline did not curate directions.

1. chorismate hydroxymutase, EC 5.4.4.2, 5.4.99.6
   chorismate(2-) ⇌ isochorismate(2-)  (intracellular)
   Genes: BM28_B0017
   KEGG R01717

2. Isochorismate pyruvate-hydrolase, EC 3.3.2.1
   H2O + isochorismate(2-) ⇌ 2,3-dihydroxy-2,3-dihydrobenzoate + pyruvate  (intracellular)
   Genes: BM28_B0015
   KEGG R03037

3. 2,3-dihydro-2,3-dihydroxybenzoate:NAD+ oxidoreductase, EC 1.3.1.28
   H(+) + NADH(2-) + 2,3-dihydroxybenzoate ⇌ 2,3-dihydroxy-2,3-dihydrobenzoate + NAD(+)  (intracellular)
   Genes: BM28_B0014
   KEGG R01505

Genes: BM28_B0017, BM28_B0014, BM28_B0015

Subsystem: Biosynthesis of siderophore group nonribosomal peptides